PR_SR_Cellulose (itsamit/BovineGut): Porphyrin and chlorophyll metabolism
Organism: an organism or community that the file does not name
76 reactions and 35 genes.
The model file names no subsystems; reactions are grouped by the subsystem or pathway that their identifiers have in BiGG, VMH, KEGG or MetaCyc, so a group may be only a fragment of its pathway.

- Cob(I)yrinate diamide + ATP + H+ <-> Triphosphate + Adenosyl cobyrinate diamide in the c0sr. ATP:cob(I)yrinic acid-a,c-diamide Cobeta-adenosyltransferase (EC 2.5.1.17), encoded by fig|6666666.1104745.peg.355 or fig|6666666.1104745.peg.2450.
- Cobinamide + ATP + H+ <-> Triphosphate + Adenosyl cobinamide in the c0sr. ATP:cobinamide Cobeta-adenosyltransferase (EC 2.5.1.17), encoded by fig|6666666.1104745.peg.2450 or fig|6666666.1104745.peg.355.
- Adenosyl cobinamide + ATP <-> ADP + H+ + Adenosyl cobinamide phosphate in the c0sr. Adenosyl cobinamide kinase (EC 2.7.1.156), encoded by fig|6666666.1104745.peg.1712 or fig|6666666.1104745.peg.1988.
- (R)-1-Aminopropan-2-yl phosphate + Adenosylcobyric acid + ATP <-> Adenosyl cobinamide phosphate + ADP + Phosphate + H+ in the c0sr. adenosylcobyric acid:(R)-1-aminopropan-2-yl phosphate ligase (EC 6.3.1.10), encoded by fig|6666666.1104745.peg.1714.
- GTP + Adenosyl cobinamide phosphate <-> Adenosylcobinamide-GDP + PPi + H+ in the c0sr. Adenosyl cobinamide phosphate guanyltransferase (EC 2.7.7.62), encoded by fig|6666666.1104745.peg.1712.
- alpha-Ribazole + Adenosylcobinamide-GDP <-> Calomide + H+ + GMP in the c0sr. Adenosylcobalamin 5'-phosphate synthase (EC 2.7.8.26), encoded by fig|6666666.1104745.peg.1715.
- GTP + Adenosyl cobinamide <-> GDP + H+ + Adenosyl cobinamide phosphate in the c0sr. rxn04413 (EC 2.7.1.156), encoded by fig|6666666.1104745.peg.1712 or fig|6666666.1104745.peg.1988.
- 1-Aminopropan-2-ol + ATP + Adenosylcobyric acid <-> ADP + Phosphate + H+ + Adenosyl cobinamide in the c0sr. adenosylcobyric acid:(R)-1-aminopropan-2-ol ligase (ADP-forming) (EC 6.3.1.10), encoded by fig|6666666.1104745.peg.1714.
- 4 H2O + 4 ATP + 4 L-Glutamine + Adenosyl cobyrinate diamide <-> 4 ADP + 4 Phosphate + 4 L-Glutamate + 4 H+ + Adenosylcobyric acid in the c0sr. adenosylcobyric acid synthase (glutamine-hydrolysing) (EC 6.3.5.10), encoded by fig|6666666.1104745.peg.1713.
- tRNA-Glu + ATP + L-Glutamate -> L-Glutamyl-tRNA-Glu + PPi + AMP + H+ in the c0sr. L-Glutamate:tRNA(Glu) ligase (AMP-forming) (EC 6.1.1.17, 6.1.1.24), encoded by fig|6666666.1104745.peg.1523.
- NADPH + H+ + L-Glutamyl-tRNA-Glu <-> L-Glutamate1-semialdehyde + NADP + tRNA-Glu in the c0sr. L glutamate semialdehyde NADP plus oxidoreductaseL glutamyl tRNAGlu forming (EC 1.2.1.70), encoded by fig|6666666.1104745.peg.1467.
- 5-Aminolevulinate <-> L-Glutamate1-semialdehyde in the c0sr. (S)-4-Amino-5-oxopentanoate 4,5-aminomutase (EC 5.4.3.8), no gene assigned.
- 2 5-Aminolevulinate -> 2 H2O + H+ + Porphobilinogen in the c0sr. 5 aminolevulinate hydro lyase adding 5 aminolevulinate and cyclizing porphobilinogen forming (EC 4.2.1.24), encoded by fig|6666666.1104745.peg.1464.
- 4 Porphobilinogen + H2O -> Hydroxymethylbilane + 4 NH3 in the c0sr. porphobilinogen 4 2 carboxyethyl 3 carboxymethylpyrrol 2 ylmethyltransferase hydrolysing (EC 2.5.1.61, 4.3.1.8), encoded by fig|6666666.1104745.peg.1466.
- Hydroxymethylbilane -> UroporphyrinogenIII + H2O in the c0sr. Hydroxymethylbilane hydro-lyase(cyclizing) (EC 4.2.1.75), encoded by fig|6666666.1104745.peg.1465.
- UroporphyrinogenIII + 4 H+ -> CoproporphyrinogenIII + 4 CO2 in the c0sr. Uroporphyrinogen-III carboxy-lyase (EC 4.1.1.37), encoded by unknown gene.
- 2 H+ + O2 + CoproporphyrinogenIII -> 2 CO2 + ProtoporphyrinogenIX + 2 H2O in the c0sr. Coproporphyrinogen:oxygen oxidoreductase(decarboxylating) (EC 1.3.3.3), encoded by unknown gene.
- 2 ProtoporphyrinogenIX + 3 O2 -> 2 Protoporphyrin + 6 H2O in the c0sr. Protoporphyrinogen-IX:oxygen oxidoreductase (EC 1.3.3.4), encoded by unknown gene.
- Fe2+ + Protoporphyrin -> 2 H+ + Heme in the c0sr. protoheme ferro lyase protoporphyrin forming (EC 4.99.1.1), encoded by unknown gene.
- L-Threonine phosphate + H+ -> CO2 + (R)-1-Aminopropan-2-yl phosphate in the c0sr. L-threonine-O-3-phosphate carboxy-lyase (EC 4.1.1.81), encoded by fig|6666666.1104745.peg.1720.
- Dimethylbenzimidazole + Nicotinate ribonucleotide <-> alpha-Ribazole 5'-phosphate + H+ + Niacin in the c0sr. Nicotinate nucleotide dimethylbenzimidazole phospho D ribosyltransferase (EC 2.4.2.21), encoded by fig|6666666.1104745.peg.2199.
- alpha-Ribazole 5'-phosphate + H2O -> alpha-Ribazole + Phosphate in the c0sr. alpha-ribazole 5-phosphate phosphatase (EC 3.1.3.73), encoded by unknown gene.
- NAD + Precorrin 2 -> Sirohydrochlorin + NADH + 2 H+ in the c0sr. S-Adenosyl-L-methionine:uroporphyrin-III C-methyltransferase (EC 1.3.1.76), encoded by unknown gene.
- Co2+ + Sirohydrochlorin -> Cobalt-precorrin 2 + 2 H+ in the c0sr. sirohydrochlorin cobalt-lyase (EC 4.99.1.3), encoded by fig|6666666.1104745.peg.964 or fig|6666666.1104745.peg.909.
- S-Adenosyl-L-methionine + Cobalt-precorrin 2 <-> Cobalt-factor III + S-Adenosyl-homocysteine + H+ in the c0sr. S-adenosyl-L-methionine:cobalt-factor-II C20-methyltransferase (EC 2.1.1.151), no gene assigned.
- S-Adenosyl-L-methionine + Cobalt-precorrin 3 <-> Cobalt-precorrin 4 + S-Adenosyl-homocysteine + H+ in the c0sr. precorrin-3B C17-methyltransferase (EC 2.1.1.131), no gene assigned.
- S-Adenosyl-L-methionine + Cobalt-precorrin 4 <-> Co-precorrin-5A + S-Adenosyl-homocysteine + H+ in the c0sr. cobalt-precorrin-4 methyltransferase (EC 2.1.1.271), no gene assigned.
- S-Adenosyl-L-methionine + Cobalt-precorrin 5B <-> Cobalt-precorrin 6 + S-Adenosyl-homocysteine + H+ in the c0sr. S-adenosyl-L-methionine:cobalt-precorrin-5B (C1)-methyltransferase (EC 2.1.1.195), no gene assigned.
- S-Adenosyl-L-methionine + Cobalt-precorrin 6B <-> Cobalt-precorrin 7 + S-Adenosyl-homocysteine + H+ in the c0sr. rxn07588 (EC 2.1.1.-, 2.1.1.132), no gene assigned.
- S-Adenosyl-L-methionine + Cobalt-precorrin 7 <-> Cobalt-precorrin 8 + S-Adenosyl-homocysteine + CO2 in the c0sr. S-adenosyl-L-methionine:precorrin-7 C15-methyltransferase (C-12-decarboxylating) (EC 2.1.1.196), no gene assigned.
- Cobalt-precorrin 8 -> Cobyrinate + H+ in the c0sr. precorrin-8X methylmutase (EC 5.4.1.2, 5.4.99.60), no gene assigned.
- 2 H2O + 2 ATP + 2 L-Glutamine + Cobyrinate -> Cob(II)yrinate diamide + 2 ADP + 2 Phosphate + 2 L-Glutamate + 2 H+ in the c0sr. cobyrinate:L-glutamine amido-ligase (ADP-forming) (EC 6.3.5.11), no gene assigned.
- NADPH + 2 H+ + Cobalt-precorrin 6 <-> Cobalt-precorrin 6B + NADP in the c0sr. precorrin-6A reductase (EC 1.3.1.54), no gene assigned.
- H2O + Co-precorrin-5A <-> Cobalt-precorrin 5B + Acetaldehyde in the c0sr. cobalt-precorrin 5A acylhydrolase (EC 3.7.1.12), no gene assigned.
- 3 H+ + Cobalt-factor III <-> Cobalt-precorrin 3 in the c0sr. cobalt-precorrin 3 dehydrogenase, no gene assigned.
- Fe2+ + Sirohydrochlorin -> Siroheme + 2 H+ in the c0sr. S-Adenosyl-L-methionine:uroporphyrin-III C-methyltransferase (EC 4.99.1.4), encoded by unknown gene.
- 2 H2O + 4 fe3 -> 4 Fe2+ + O2 + 4 H+ in the c0sr. Fe(II):oxygen oxidoreductase (EC 1.16.3.1), encoded by unknown gene.
- Pheophorbide a + H2O <-> Methanol + Pyropheophorbide a + CO2 in the c0pr. pheophorbide-a hydrolase (decarboxylating) (EC 3.1.1.82), encoded by fig|6666666.670881.peg.1162 or fig|6666666.670881.peg.1547 or fig|6666666.670881.peg.1033 or fig|6666666.670881.peg.11 or fig|6666666.670881.peg.1677.
- UroporphyrinogenI + 4 H+ <-> CoproporphyrinogenI + 4 CO2 in the c0pr. Uroporphyrinogen I carboxy-lyase (EC 4.1.1.37), encoded by fig|6666666.670881.peg.2668.
- L-Threonine phosphate + H+ -> CO2 + (R)-1-Aminopropan-2-yl phosphate in the c0pr. L-threonine-O-3-phosphate carboxy-lyase (EC 4.1.1.81), encoded by fig|6666666.670881.peg.2629.
- (R)-1-Aminopropan-2-yl phosphate + Adenosylcobyric acid + ATP <-> Adenosyl cobinamide phosphate + ADP + Phosphate + H+ in the c0pr. adenosylcobyric acid:(R)-1-aminopropan-2-yl phosphate ligase (EC 6.3.1.10), encoded by fig|6666666.670881.peg.1141.
- Adenosyl cobinamide + ATP <-> ADP + H+ + Adenosyl cobinamide phosphate in the c0pr. Adenosyl cobinamide kinase (EC 2.7.1.156), encoded by fig|6666666.670881.peg.1153 or fig|6666666.670881.peg.425.
- GTP + Adenosyl cobinamide phosphate <-> Adenosylcobinamide-GDP + PPi + H+ in the c0pr. Adenosyl cobinamide phosphate guanyltransferase (EC 2.7.7.62), encoded by fig|6666666.670881.peg.1153.
- alpha-Ribazole + Adenosylcobinamide-GDP <-> Calomide + H+ + GMP in the c0pr. Adenosylcobalamin 5'-phosphate synthase (EC 2.7.8.26), encoded by fig|6666666.670881.peg.1152.
- GTP + Adenosyl cobinamide <-> GDP + H+ + Adenosyl cobinamide phosphate in the c0pr. rxn04413 (EC 2.7.1.156), encoded by fig|6666666.670881.peg.1153 or fig|6666666.670881.peg.425.
- Dimethylbenzimidazole + Nicotinate ribonucleotide <-> alpha-Ribazole 5'-phosphate + H+ + Niacin in the c0pr. Nicotinate nucleotide dimethylbenzimidazole phospho D ribosyltransferase (EC 2.4.2.21), encoded by fig|6666666.670881.peg.1154.
- alpha-Ribazole 5'-phosphate + H2O -> alpha-Ribazole + Phosphate in the c0pr. alpha-ribazole 5-phosphate phosphatase (EC 3.1.3.73), encoded by unknown gene.
- Precorrin 8 + 3 H+ <-> Hydrogenobyrinate in the c0pr. Precorrin 8X 11,12-methylmutase (EC 5.4.1.2, 5.4.99.61), encoded by fig|6666666.670881.peg.1133.
- Cobinamide + H+ + ATP <-> Adenosyl cobinamide + Triphosphate in the c0pr. ATP:cobinamide Cobeta-adenosyltransferase (EC 2.5.1.17), encoded by unknown gene.
- Cob(I)yrinate diamide + ATP <-> Triphosphate + Adenosyl cobyrinate diamide in the c0pr. ATP:cob(I)yrinic acid-a,c-diamide Cobeta-adenosyltransferase (EC 2.5.1.17), no gene assigned.
- Adenosyl cobyrinate diamide + 4 H2O + 4 ATP + 4 L-Glutamine <-> 4 ADP + 4 Phosphate + 4 L-Glutamate + 4 H+ + Adenosylcobyric acid in the c0pr. adenosylcobyric acid synthase (glutamine-hydrolysing) (EC 6.3.5.10), encoded by fig|6666666.670881.peg.1142.
- tRNA-Glu + ATP + L-Glutamate -> L-Glutamyl-tRNA-Glu + PPi + AMP + H+ in the c0pr. L-Glutamate:tRNA(Glu) ligase (AMP-forming) (EC 6.1.1.17, 6.1.1.24), encoded by fig|6666666.670881.peg.2278.
- 1-Aminopropan-2-ol + ATP + Adenosylcobyric acid <-> ADP + Phosphate + H+ + Adenosyl cobinamide in the c0pr. adenosylcobyric acid:(R)-1-aminopropan-2-ol ligase (ADP-forming) (EC 6.3.1.10), encoded by fig|6666666.670881.peg.1141.
- 4 fe3 + 2 H2O -> O2 + 4 Fe2+ + 4 H+ in the c0pr. Fe(II):oxygen oxidoreductase (EC 1.16.3.1), encoded by unknown gene.
- Fe2+ + Sirohydrochlorin <-> Siroheme + 2 H+ in the c0pr. S-Adenosyl-L-methionine:uroporphyrin-III C-methyltransferase (EC 4.99.1.4), encoded by unknown gene.
- Heme + 2 H+ <-> Fe2+ + Protoporphyrin in the c0pr. protoheme ferro lyase protoporphyrin forming (EC 4.99.1.1), encoded by unknown gene.
- 3 O2 + 2 ProtoporphyrinogenIX <-> 2 Protoporphyrin + 6 H2O in the c0pr. Protoporphyrinogen-IX:oxygen oxidoreductase (EC 1.3.3.4), encoded by fig|6666666.670881.peg.2909.
- Cobalt-precorrin 4 + S-Adenosyl-L-methionine <-> S-Adenosyl-homocysteine + H+ + Co-precorrin-5A in the c0pr. cobalt-precorrin-4 methyltransferase (EC 2.1.1.271), no gene assigned.
- 2 S-Adenosyl-L-methionine + UroporphyrinogenIII <-> 2 S-Adenosyl-homocysteine + Precorrin 2 + H+ in the c0pr. S-Adenosyl-L-methionine:uroporphyrin-III C-methyltransferase (EC 2.1.1.107), encoded by unknown gene.
- Cobalt-precorrin 7 + S-Adenosyl-L-methionine <-> S-Adenosyl-homocysteine + H+ + Cobalt-precorrin 8 in the c0pr. S-adenosyl-L-methionine:cobalt-precorrin-7 C5-methyltransferase (EC 2.1.1.289), no gene assigned.
- Cobalt-precorrin 6B + S-Adenosyl-L-methionine <-> S-Adenosyl-homocysteine + CO2 + Cobalt-precorrin 7 in the c0pr. S-adenosyl-L-methionine:cobalt-precorrin-6B C15-methyltransferase (C12-decarboxylating) (EC 2.1.1.196), no gene assigned.
- Cobalt-precorrin 5B + S-Adenosyl-L-methionine <-> S-Adenosyl-homocysteine + H+ + Cobalt-precorrin 6 in the c0pr. S-adenosyl-L-methionine:cobalt-precorrin-5B (C1)-methyltransferase (EC 2.1.1.195), no gene assigned.
- S-Adenosyl-L-methionine + Cobalt-precorrin 2 <-> S-Adenosyl-homocysteine + H+ + Cobalt-factor III in the c0pr. S-adenosyl-L-methionine:cobalt-factor-II C20-methyltransferase (EC 2.1.1.151), no gene assigned.
- Cobalt-precorrin 6 + NADH + 2 H+ <-> NAD + Cobalt-precorrin 6B in the c0pr. cobalt-precorrin-6B:NAD+ oxidoreductase (EC 1.3.1.106), no gene assigned.
- Cobalt-precorrin 8 <-> Cobyrinate + H+ in the c0pr. precorrin-8X methylmutase (EC 5.4.1.2, 5.4.99.60), encoded by fig|6666666.670881.peg.1133.
- 2 H2O + 2 ATP + 2 L-Glutamine + Cobyrinate -> 2 ADP + 2 Phosphate + 2 L-Glutamate + 2 H+ + Cob(II)yrinate diamide in the c0pr. cobyrinate:L-glutamine amido-ligase (ADP-forming) (EC 6.3.5.11), no gene assigned.
- 2 Cob(II)yrinate diamide + FMNH2 <-> 2 Cob(I)yrinate diamide + 2 H+ + FMN in the c0pr. cob(II)yrinic acid-a,c-diamide:FMN oxidoreductase (EC 1.16.8.1), no gene assigned.
- Precorrin 2 + NAD <-> Sirohydrochlorin + NADH + 2 H+ in the c0pr. S-Adenosyl-L-methionine:uroporphyrin-III C-methyltransferase (EC 1.3.1.76), encoded by unknown gene.
- Co2+ + Sirohydrochlorin <-> Cobalt-precorrin 2 + 2 H+ in the c0pr. sirohydrochlorin cobalt-lyase (EC 4.99.1.3), encoded by fig|6666666.670881.peg.1145.
- Co-precorrin-5A + H2O <-> Acetaldehyde + Cobalt-precorrin 5B in the c0pr. cobalt-precorrin 5A acylhydrolase (EC 3.7.1.12), no gene assigned.
- 2 5-Aminolevulinate -> 2 H2O + H+ + Porphobilinogen in the c0pr. 5-aminolevulinate hydro-lyase (adding 5-aminolevulinate and cyclizing; porphobilinogen-forming) (EC 4.2.1.24), no gene assigned.
- 4 Porphobilinogen + H2O -> 4 NH3 + Hydroxymethylbilane in the c0pr. porphobilinogen:(4-[2-carboxyethyl]-3-[carboxymethyl]pyrrol-2-yl)methyltransferase (hydrolysing) (EC 2.5.1.61, 4.3.1.8), no gene assigned.
- Hydroxymethylbilane <-> UroporphyrinogenIII + H2O in the c0pr. Hydroxymethylbilane hydro-lyase(cyclizing) (EC 4.2.1.75), encoded by fig|6666666.670881.peg.2406.
- 4 H+ + UroporphyrinogenIII <-> 4 CO2 + CoproporphyrinogenIII in the c0pr. Uroporphyrinogen-III carboxy-lyase (EC 4.1.1.37), encoded by fig|6666666.670881.peg.2668.
- CoproporphyrinogenIII + 2 S-Adenosyl-L-methionine <-> ProtoporphyrinogenIX + 2 5'-Deoxyadenosine + 2 CO2 + 2 L-Methionine in the c0pr. coproporphyrinogen III S adenosyl L methionine oxidoreductasedecarboxylating (EC 1.3.98.3, 1.3.99.22), encoded by fig|6666666.670881.peg.2908.
- 2 H2O + ProtoporphyrinogenIX + 2 CO2 <-> CoproporphyrinogenIII + 2 H+ + O2 in the c0pr. Coproporphyrinogen:oxygen oxidoreductase(decarboxylating) (EC 1.3.3.3), encoded by unknown gene.

Genes: fig|6666666.1104745.peg.1714, fig|6666666.1104745.peg.1466, fig|6666666.1104745.peg.1465, fig|6666666.1104745.peg.355, fig|6666666.1104745.peg.2450, fig|6666666.1104745.peg.1523, fig|6666666.1104745.peg.1464, fig|6666666.1104745.peg.1720, fig|6666666.1104745.peg.1712, fig|6666666.1104745.peg.1988, fig|6666666.1104745.peg.1713, fig|6666666.1104745.peg.964, fig|6666666.1104745.peg.909, fig|6666666.1104745.peg.1715, fig|6666666.1104745.peg.2199, fig|6666666.1104745.peg.1467, fig|6666666.670881.peg.1162, fig|6666666.670881.peg.1547, fig|6666666.670881.peg.1033, fig|6666666.670881.peg.11, fig|6666666.670881.peg.1677, fig|6666666.670881.peg.2668, fig|6666666.670881.peg.1141, fig|6666666.670881.peg.2406, fig|6666666.670881.peg.2278, fig|6666666.670881.peg.2629, fig|6666666.670881.peg.1153, fig|6666666.670881.peg.425, fig|6666666.670881.peg.1142, fig|6666666.670881.peg.1133, fig|6666666.670881.peg.2908, fig|6666666.670881.peg.1145, fig|6666666.670881.peg.1152, fig|6666666.670881.peg.2909, fig|6666666.670881.peg.1154